One subsystem of Burkholderia.gladioli_10_model (LanCong07/maize), a genome-scale metabolic model of Burkholderia gladioli: 6 reactions and 2 genes.
The model file names no subsystems; reactions are grouped by the subsystem or pathway that their identifiers have in BiGG, VMH, KEGG or MetaCyc, so a group may be only a fragment of its pathway.

- Allantoin + H2O → Allantoate + H+ in the cytosol. Allantoinase (EC 3.5.2.5), no gene assigned.
- ATP + CO2 + Ammonium ⇌ ADP + Carbamoyl phosphate + 2 H+ in the cytosol. Carbamate kinase (EC 2.7.2.2), no gene assigned.
- H+ + NADH + Nitrate → H2O + NAD+ + Nitrite in the cytosol. Nitrate reductase (NADH) (EC 1.7.1.1, 1.7.1.2), encoded by bin1_SPAdes_re_assembly_contigs_fa_44.
- H2O + 2 H+ + (-)-Ureidoglycolate → CO2 + Glyoxylate + 2 Ammonium in the cytosol. Ureidoglycolate hydrolase (EC 3.5.1.116, 3.5.3.19), no gene assigned.
- ATP + Bicarbonate + Urea ⇌ ADP + Allophanate + H+ + Phosphate in the cytosol. Urea carboxylase (EC 6.3.4.6), encoded by bin1_SPAdes_re_assembly_contigs_fa_31.
- Allophanate + H2O + 3 H+ → 2 CO2 + 2 Ammonium in the cytosol. Allophanate hydrolase (EC 3.5.1.54), encoded by bin1_SPAdes_re_assembly_contigs_fa_31.

Genes: bin1_SPAdes_re_assembly_contigs_fa_31, bin1_SPAdes_re_assembly_contigs_fa_44

Subsystem: Nitrogen metabolism